Glyoxylate and dicarboxylate metabolism in Lactiplantibacillus plantarum
Subsystem of Lactobacillus plantarum strain RI-507 (Tjmoutinho/Lactobacillus), a genome-scale metabolic model of Lactiplantibacillus plantarum. It holds 8 reactions and 8 genes.
The model file names no subsystems; reactions are grouped by the subsystem or pathway that their identifiers have in BiGG, VMH, KEGG or MetaCyc, so a group may be only a fragment of its pathway.

reaction | equation | compartment | EC | gene rule | PMID
(R)-Glycerate:NAD+ oxidoreductase | NAD + Glycerate ⇌ NADH + H+ + Tartronate semialdehyde | cytosol | 1.1.1.60 | 1590_._372_._peg_._2905 or 1590_._372_._peg_._2905 | -
(R)-Glycerate:NADP+ oxidoreductase | NADP + Glycerate ⇌ NADPH + H+ + Tartronate semialdehyde | cytosol | 1.1.1.60 | 1590_._372_._peg_._2905 or 1590_._372_._peg_._2905 | -
(R,R)-tartrate hydro-lyase (oxaloacetate-forming) | Tartrate → H2O + Oxaloacetate | cytosol | 4.2.1.32 | 1590_._372_._peg_._411 or 1590_._372_._peg_._412 | -
Glycolate:NADP+ oxidoreductase | NADP + Glycolate ⇌ NADPH + Glyoxalate + H+ | cytosol | 1.1.1.26, 1.1.1.79 | 1590_._372_._peg_._1160 and 1590_._372_._peg_._1160 | -
Glycolate:NAD+ oxidoreductase | NAD + Glycolate ⇌ NADH + Glyoxalate + H+ | cytosol | 1.1.1.26, 1.1.1.29, 1.1.99.14 | (1590_._372_._peg_._1160 and 1590_._372_._peg_._1160) or 1590_._372_._peg_._1160 | -
glycine synthase | NAD + Glycine + Tetrahydrofolate ⇌ NADH + CO2 + NH3 + 5-10-Methylenetetrahydrofolate | cytosol | 1.4.4.2, 1.8.1.4, 2.1.2.10 | 1590_._372_._peg_._2170 | -
Glycolate:oxygen 2-oxidoreductase | O2 + Glycolate → H2O2 + Glyoxalate | cytosol | 1.1.3.15 | 1590_._372_._peg_._1328 | -
hydroxypyruvate carboxy-lyase (glycolaldehyde-forming) | H+ + Hydroxypyruvate ⇌ CO2 + Glycolaldehyde | cytosol | 4.1.1.40 | 1590_._372_._peg_._283 or 1590_._372_._peg_._2908 | -